Glycolysis / Gluconeogenesis in an organism or community that the file does not name
Subsystem of SRR9220342.asm1 (Gibbons-Lab/2021_microbiome_course_data), a genome-scale metabolic model of an organism or community that the file does not name. It holds 32 reactions and 62 genes.
The model file names no subsystems; reactions are grouped by the subsystem or pathway that their identifiers have in BiGG, VMH, KEGG or MetaCyc, so a group may be only a fragment of its pathway.

1. 6-phospho-beta-glucosidase (6PHBG), EC 3.2.1.86
   H2O + Salicin 6-phosphate <-> 2-(Hydroxymethyl)phenol + D-Glucose 6-phosphate  (cytosol)
   Genes: k141_61_42

2. Glucose-6-phosphate phosphatase (G6PP), EC 3.1.3.58, 3.1.3.9
   D-Glucose 6-phosphate + H2O -> D-Glucose + Phosphate  (cytosol)
   Genes: k141_10_46 or k141_195_64 or k141_236_51

3. GalMr_2
   Alpha D-glucose <-> D-Glucose  (cytosol)

4. Hexokinase (D-glucose:ATP) (HEX1), EC 2.7.1.1, 2.7.1.2
   ATP + D-Glucose -> ADP + D-Glucose 6-phosphate + H+  (cytosol)
   Genes: k141_162_142 or k141_207_40 or k141_27_24

5. Glucose-6-phosphate isomerase (PGI), EC 5.3.1.9
   D-Glucose 6-phosphate <-> D-Fructose 6-phosphate  (cytosol)
   Genes: k141_84_3

6. Fructose 6-phosphate aldolase (F6PA), EC 4.1.2
   D-Fructose 6-phosphate <-> Dihydroxyacetone + Glyceraldehyde 3-phosphate  (cytosol)
   Genes: k141_148_85 or k141_236_54

7. Fructose-bisphosphate aldolase (FBA), EC 4.1.2.13
   D-Fructose 1,6-bisphosphate <-> Dihydroxyacetone phosphate + Glyceraldehyde 3-phosphate  (cytosol)
   Genes: k141_117_124 or k141_162_69 or k141_187_189 or k141_215_22 or k141_38_65 or k141_38_66 or k141_61_63

8. Triose-phosphate isomerase (TPI), EC 5.3.1.1
   Dihydroxyacetone phosphate <-> Glyceraldehyde 3-phosphate  (cytosol)
   Genes: k141_148_51 or k141_61_64

9. Glyceraldehyde-3-phosphate dehydrogenase (GAPD), EC 1.2.1.12, 1.2.1.59
   Glyceraldehyde 3-phosphate + NAD+ + Phosphate <-> 3-Phospho-D-glyceroyl phosphate + H+ + NADH  (cytosol)
   Genes: k141_187_183 or k141_32_13 or k141_61_65

10. Glyceraldehyde-3-phosphate dehydrogenase (NAD(P)+) (phosphorylating) (GAPDi_nadp), EC 1.2.1.13, 1.2.1.59
   3-Phospho-D-glyceroyl phosphate + H+ + NADPH -> Glyceraldehyde 3-phosphate + NADP+ + Phosphate  (cytosol)
   Genes: k141_32_13 or k141_61_65

11. GD3P2
   Glyceraldehyde 3-phosphate + H2O + NADP+ -> 3-Phospho-D-glycerate + 2 H+ + NADPH  (cytosol)
   Genes: k141_65_58

12. Phosphoglycerate kinase (PGK), EC 2.7.2.3
   3-Phospho-D-glycerate + ATP <-> 3-Phospho-D-glyceroyl phosphate + ADP  (cytosol)
   Genes: k141_61_64

13. Phosphoglycerate mutase (PGM), EC 5.4.2.1, 5.4.2.11, 5.4.2.12
   D-Glycerate 2-phosphate <-> 3-Phospho-D-glycerate  (cytosol)
   Genes: k141_117_80 or k141_77_108 or k141_93_14

14. Glucose 6 phosphate isomerase (G6PI3), EC 5.3.1.9
   Beta D glucose 6 phosphate <-> D-Fructose 6-phosphate  (cytosol)
   Genes: k141_84_3

15. Phosphofructokinase (PFK), EC 2.7.1.11
   ATP + D-Fructose 6-phosphate -> ADP + D-Fructose 1,6-bisphosphate + H+  (cytosol)
   Genes: k141_148_48 or k141_187_238 or (k141_148_48 and k141_187_238)

16. Fructose-bisphosphatase (FBP), EC 3.1.3.11
   D-Fructose 1,6-bisphosphate + H2O -> D-Fructose 6-phosphate + Phosphate  (cytosol)
   Genes: k141_109_4 or k141_148_57 or k141_198_30 or k141_52_101 or k141_52_86 or k141_61_73

17. Glucose-6-phosphateisomerase,glycosome (PGI1c)
   Alpha-D-glucose 6 phosphate <-> D-Fructose 6-phosphate  (cytosol)
   Genes: k141_84_3

18. Alcohol dehydrogenase (ethanol, NADP) (ALCD2y), EC 1.1.1.1, 1.1.1.184, 1.1.1.2, 1.1.1.21, 1.1.1.71
   Ethanol + NADP+ <-> Acetaldehyde + H+ + NADPH  (cytosol)
   Genes: k141_103_24 or k141_198_42 or k141_32_69 or k141_33_55

19. Enolase (ENO), EC 4.2.1.11
   D-Glycerate 2-phosphate <-> H2O + Phosphoenolpyruvate  (cytosol)
   Genes: k141_143_86

20. Pyruvate kinase (PYK), EC 2.7.1.40
   ADP + H+ + Phosphoenolpyruvate -> ATP + Pyruvate  (cytosol)
   Genes: k141_187_108 or k141_187_289 or k141_207_66

21. L-lactate dehydrogenase (LDH_L), EC 1.1.1.27
   L-Lactate + NAD+ <-> H+ + NADH + Pyruvate  (cytosol)
   Genes: k141_117_73 or k141_215_46

22. Pyruvate dehydrogenase (PDH), EC 1.2.1.51, 1.2.4.1, 1.8.1.4, 2.3.1.12
   CoA + NAD+ + Pyruvate -> Acetyl-CoA + CO2 + NADH  (cytosol)
   Genes: k141_77_230 or k141_77_231 or (k141_77_229 and k141_93_53) or (k141_77_230 and k141_77_231) or (k141_198_39 and k141_77_229 and k141_93_53) or (k141_77_229 and k141_77_230 and k141_77_231)

23. Pyruvate-ferredoxin oxidoreductase (POR_syn), EC 1.2.7.1, 1.2.7.11
   CoA + 2 Oxidized ferredoxin + Pyruvate -> Acetyl-CoA + CO2 + 2 Reduced ferredoxin + H+  (cytosol)
   Genes: k141_31_102

24. Phosphoenolpyruvate synthase (PPS), EC 2.7.9.2
   ATP + H2O + Pyruvate -> AMP + 2 H+ + Phosphoenolpyruvate + Phosphate  (cytosol)
   Genes: k141_187_258

25. Glucose-1-phosphatase (G1PP), EC 3.1.3.10
   D-Glucose 1-phosphate + H2O -> D-Glucose + Phosphate  (cytosol)
   Genes: k141_109_4 or k141_10_46 or k141_148_14

26. Glucose-1-phosphatase (G1PPpp), EC 3.1.3.10
   D-Glucose 1-phosphate + H2O -> D-Glucose + Phosphate  (periplasm)
   Genes: k141_103_73 or k141_207_151

27. Glycine-cleavage complex (GCCc), EC 1.8.1.4
   Dihydrolipolprotein H2S2X + NAD+ -> H+ + Lipoylprotein S2X + NADH  (cytosol)
   Genes: k141_77_231 or (k141_148_100 and k141_77_231) or (k141_61_43 and k141_61_44 and k141_77_231)

28. Glucose-1-phosphate adenylyltransferase (GLGC), EC 2.7.7.27
   ATP + D-Glucose 1-phosphate + H+ -> ADPglucose + Diphosphate  (cytosol)
   Genes: k141_124_92 or k141_136_51

29. Glucokinase/hexokinase (glc-A) (GLUKA_1)
   ATP + Alpha D-glucose -> ADP + Alpha-D-glucose 6 phosphate + H+  (cytosol)
   Genes: k141_207_40

30. Phosphoenolpyruvate carboxykinase (GTP) (PEPCK_re), EC 4.1.1.32
   GTP + Oxaloacetate -> CO2 + GDP + Phosphoenolpyruvate  (cytosol)
   Genes: k141_124_61

31. 1,4-alpha-glucan branching enzyme (glycogen -> bglycogen) (GLBRAN2), EC 2.4.1.18
   Glycogen C6H10O5 -> Branching glycogen  (cytosol)
   Genes: k141_124_94

32. Glycogen debranching enzyme (bglycogen -> glycogen) (GLDBRAN2), EC 2.4.1.18
   Branching glycogen -> Glycogen C6H10O5  (cytosol)
   Genes: k141_124_93

Genes: k141_61_42, k141_103_24, k141_198_42, k141_32_69, k141_33_55, k141_143_86, k141_148_85, k141_236_54, k141_117_124, k141_162_69, k141_187_189, k141_215_22, k141_38_65, k141_38_66, k141_61_63, k141_109_4, k141_148_57, k141_198_30, k141_52_101, k141_52_86, k141_61_73, k141_10_46, k141_148_14, k141_103_73, k141_207_151, k141_84_3, k141_195_64, k141_236_51, k141_187_183, k141_32_13, k141_61_65, k141_77_231, k141_148_100, k141_61_43, k141_61_44, k141_65_58, k141_124_94, k141_124_93, k141_124_92, k141_136_51, k141_207_40, k141_162_142, k141_27_24, k141_117_73, k141_215_46, k141_77_230, k141_77_229, k141_93_53, k141_198_39, k141_124_61, k141_148_48, k141_187_238, k141_61_64, k141_117_80, k141_77_108, k141_93_14, k141_31_102, k141_187_258, k141_187_108, k141_187_289, k141_207_66, k141_148_51